iEK1008 (mtefagh/sparseQFCA.jl): Alanine and Aspartate Metabolism
Organism: Mycobacterium tuberculosis H37Rv
3 reactions and 32 genes.
The model file names no subsystems; reactions are grouped by the subsystem or pathway that their identifiers have in BiGG, VMH, KEGG or MetaCyc, so a group may be only a fragment of its pathway.

1. L-asparaginase (ASNN), EC 3.5.1.1, 3.5.1.38, 3.5.5.4
   2 1,4-alpha-D-glucan + L-Asparagine + 3.31967 ATP C10H12N5O13P3 + 258.964 (E,E,E,E,E,E,E,Z,Z) Decaprenyl diphosphate + 0.0115542 DUMP C9H11N2O8P + 1.525 Iron (Fe3+) + 631.835 Farnesyl diphosphate + 7.78784e-19 D-Glucose 6-phosphate + 0.577315 L-Glutamate + 2.18554 GTP C10H12N5O14P3 + 58.3941 H+ + 292.019 Hydroxymethylbilane + 215.787 Indole + 5313.65 Isopentenyl diphosphate + 0.0007625 Mycobactin S + 0.0007625 Mycobactin T + 9.5568e-13 Nicotinamide adenine dinucleotide phosphate - reduced + 3.58556 5-Phospho-alpha-D-ribose 1-diphosphate + 56.0665 Pyruvate + 59.2836 Alpha-D-Ribose 5-phosphate + 1.44384e-15 D-Ribulose 5-phosphate + 215.787 L-Serine + 9.5568e-13 Oxidized thioredoxin + 0.178915 Trehalose + 3.30418 L-Tyrosine + 13.6197 UDPglucose + 62.2025 Uracil + 29.5293 Urea CH4N2O + 5.1946e-16 Urea CH4N2O + 2.18554 Uridine + 55.4892 L-Valine + 0.666667 Xanthine + 1.78312 D-Xylulose => 55.4892 3-Methyl-2-oxobutanoate + 3.31967 ADP C10H12N5O10P2 + 0.577315 2-Oxoglutarate + 56.0665 L-Alanine + L-Aspartate + 29.5293 CO2 + 0.0115542 DUDP C9H11N2O11P2 + 1.525 Iron (Fe3+) + 1.17891 D-Glucose 1-phosphate + 2.18554 GDP C10H12N5O11P2 + 1.17891 D-Glucose + 534.035 H2O + 3.30418 H+ + 9.5568e-13 Nicotinamide adenine dinucleotide phosphate + 60.0586 Ammonium + 0.346085 Phosphate + 5317.23 Diphosphate + 59.2836 Pseudouridine 5 phosphate C9H11N2O9P + 9.5568e-13 Reduced thioredoxin + 7.78784e-19 Alpha,alpha'-Trehalose 6-phosphate + 215.787 L-Tryptophan + 3.30418 L-Tyrosine + 890.799 Undecaprenyl diphosphate + 2.23499e-17 UDP C9H11N2O12P2 + 13.6197 UDPgalactose + 5.10443 UMP C9H11N2O9P + 292.019 Uroporphyrinogen III + 9.5226e-49 L-Valine + 0.666667 Xanthosine 5'-phosphate + 1.78312 D-Xylulose 5-phosphate  (compartment)
   Genes: ansA [Rv1538c] and rpiB [Rv2465c] and trxB2 [Rv3913] and otsA [Rv3490] and Rv3401 and treZ [Rv1562c] and treY [Rv1563c] and treX [Rv1564c] and trpB [Rv1612] and trpA [Rv1613] and Rv2361c and galE1 [Rv3634c] and cmk [Rv1712] and pyrH [Rv2883c] and hemD [Rv0511] and upp [Rv3309c] and ureA [Rv1848] and ureB [Rv1849] and ureC [Rv1850] and ureF [Rv1851] and ureG [Rv1852] and ureD [Rv1853] and ilvE [Rv2210c] and irtA [Rv1348] and irtB [Rv1349] and viuB [Rv2895c] and aspB [Rv3565] and hpt [Rv3624c] and xylB [Rv0729] and Rv3300c

2. Aspartate transaminase (ASPTA), EC 2.6.1.1
   2.87149e-18 1,4-alpha-D-glucan + 2-Oxoglutarate + L-Aspartate + 25.554 ATP C10H12N5O13P3 + 3765.18 (E,E,E,E,E,E,E,Z,Z) Decaprenyl diphosphate + 6.19617e-20 DUMP C9H11N2O8P + Iron (Fe3+) + 631.835 Farnesyl diphosphate + 3.4605e-19 D-Glucose 6-phosphate + 194.74 GTP C10H12N5O14P3 + 0.159773 Hydroxymethylbilane + 10.5423 Indole + 8819.86 Isopentenyl diphosphate + 0.0005 Mycobactin S + 0.0005 Mycobactin T + 1.97141 Nicotinamide adenine dinucleotide phosphate - reduced + 9.30285 Phosphate + 15.6575 5-Phospho-alpha-D-ribose 1-diphosphate + 0.100923 Pyruvate + 51.5318 Alpha-D-Ribose 5-phosphate + 1.81572e-16 D-Ribulose 5-phosphate + 10.5423 L-Serine + 1.97141 Oxidized thioredoxin + 10.3029 Trehalose + 3.13926 L-Tyrosine + 2009.1 UDPglucose + 52.8356 Uracil + 1.05842 Urea CH4N2O + 7.40149e-18 Urea CH4N2O + 194.74 Uridine + 0.100923 L-Valine + 14.3538 Xanthine + 24.554 D-Xylulose <=> 0.100923 3-Methyl-2-oxobutanoate + 25.554 ADP C10H12N5O10P2 + 0.100923 L-Alanine + 1.05842 CO2 + 6.19617e-20 DUDP C9H11N2O11P2 + Iron (Fe3+) + 10.3029 D-Glucose 1-phosphate + 194.74 GDP C10H12N5O11P2 + 10.3029 D-Glucose + L-Glutamate + 60.1755 H2O + 212.066 H+ + 3.13926 H+ + 1.97141 Nicotinamide adenine dinucleotide phosphate + 2.11685 Ammonium + Oxaloacetate + 8835.52 Diphosphate + 51.5318 Pseudouridine 5 phosphate C9H11N2O9P + 1.97141 Reduced thioredoxin + 3.4605e-19 Alpha,alpha'-Trehalose 6-phosphate + 10.5423 L-Tryptophan + 3.13926 L-Tyrosine + 4397.02 Undecaprenyl diphosphate + 3.4605e-19 UDP C9H11N2O12P2 + 2009.1 UDPgalactose + 196.043 UMP C9H11N2O9P + 0.159773 Uroporphyrinogen III + 4.27827e-47 L-Valine + 14.3538 Xanthosine 5'-phosphate + 24.554 D-Xylulose 5-phosphate  (compartment)
   Genes: aspC [Rv0337c] and rpiB [Rv2465c] and trxB2 [Rv3913] and otsA [Rv3490] and Rv3401 and treZ [Rv1562c] and treY [Rv1563c] and treX [Rv1564c] and trpB [Rv1612] and trpA [Rv1613] and Rv2361c and galE1 [Rv3634c] and hemD [Rv0511] and upp [Rv3309c] and ureA [Rv1848] and ureB [Rv1849] and ureC [Rv1850] and ureF [Rv1851] and ureG [Rv1852] and ureD [Rv1853] and ilvE [Rv2210c] and irtA [Rv1348] and irtB [Rv1349] and viuB [Rv2895c] and aspB [Rv3565] and hpt [Rv3624c] and xylB [Rv0729] and Rv3300c

3. Asparagine synthase (glutamine-hydrolysing) (ASNS1), EC 6.3.5.4
   7.70372e-34 1,4-alpha-D-glucan + 1.05948 3-Methyl-2-oxobutanoate + L-Aspartate + 18.9866 ATP C10H12N5O13P3 + 2236.9 (E,E,E,E,E,E,E,Z,Z) Decaprenyl diphosphate + 0.0115542 DUMP C9H11N2O8P + 17.975 Iron (Fe3+) + 11.1249 Farnesyl diphosphate + 5.94895e-17 D-Glucose 6-phosphate + L-Glutamine + 0.230636 L-Glutamate + 2.73197 GTP C10H12N5O14P3 + 17.8826 H+ + 1.91459 Hydroxymethylbilane + 215.787 Indole + 2325.89 Isopentenyl diphosphate + 0.0089875 Mycobactin S + 0.0089875 Mycobactin T + 1.18866 Nicotinamide adenine dinucleotide phosphate - reduced + 12.0967 5-Phospho-alpha-D-ribose 1-diphosphate + 0.171161 Pyruvate + 38.8055 Alpha-D-Ribose 5-phosphate + 5.50499e-16 D-Ribulose 5-phosphate + 215.787 L-Serine + 1.18866 Oxidized thioredoxin + 9.76996e-15 Trehalose + 18.549 L-Tyrosine + 93.3446 UDPglucose + 40.341 Uracil + 0.938482 Urea CH4N2O + 2.72005e-16 Urea CH4N2O + 2.73197 Uridine + 10.5612 Xanthine + 1.82077e-14 D-Xylulose => 17.9866 ADP C10H12N5O10P2 + 1.23064 2-Oxoglutarate + 0.171161 L-Alanine + AMP C10H12N5O7P + L-Asparagine + 0.938482 CO2 + 0.0115542 DUDP C9H11N2O11P2 + 17.975 Iron (Fe3+) + 9.76996e-15 D-Glucose 1-phosphate + 2.73197 GDP C10H12N5O11P2 + 9.76996e-15 D-Glucose + 236.593 H2O + 18.549 H+ + 1.18866 Nicotinamide adenine dinucleotide phosphate + 1.87696 Ammonium + 17.975 Phosphate + 2338.99 Diphosphate + 38.8055 Pseudouridine 5 phosphate C9H11N2O9P + 1.18866 Reduced thioredoxin + 5.94895e-17 Alpha,alpha'-Trehalose 6-phosphate + 215.787 L-Tryptophan + 18.549 L-Tyrosine + 2248.02 Undecaprenyl diphosphate + 5.94895e-17 UDP C9H11N2O12P2 + 93.3446 UDPgalactose + 4.26746 UMP C9H11N2O9P + 1.91459 Uroporphyrinogen III + 1.05948 L-Valine + 3.80904e-48 L-Valine + 10.5612 Xanthosine 5'-phosphate + 1.82077e-14 D-Xylulose 5-phosphate  (compartment)
   Genes: asnB [Rv2201] and rpiB [Rv2465c] and trxB2 [Rv3913] and otsA [Rv3490] and Rv3401 and treZ [Rv1562c] and treY [Rv1563c] and treX [Rv1564c] and trpB [Rv1612] and trpA [Rv1613] and Rv2361c and galE1 [Rv3634c] and hemD [Rv0511] and upp [Rv3309c] and ureA [Rv1848] and ureB [Rv1849] and ureC [Rv1850] and ureF [Rv1851] and ureG [Rv1852] and ureD [Rv1853] and ilvE [Rv2210c] and irtA [Rv1348] and irtB [Rv1349] and viuB [Rv2895c] and aspB [Rv3565] and hpt [Rv3624c] and xylB [Rv0729] and Rv3300c

Genes: ansA, rpiB, trxB2, otsA, Rv3401, treZ, treY, treX, trpB, trpA, Rv2361c, galE1, cmk, pyrH, hemD, upp, ureA, ureB, ureC, ureF, ureG, ureD, ilvE, irtA, irtB, viuB, aspB, hpt, xylB, Rv3300c, aspC, asnB